AGORA2 Staphylococcus aureus M0077: Cholesterol metabolism
Organism: Staphylococcus aureus M0077
6 reactions and 5 genes.

1. Dimethylallyltranstransferase, EC 2.5.1.1
   Dimethylallyl diphosphate + Isopentenyl diphosphate => Geranyl diphosphate + Diphosphate  (cytosol)
   Genes: unknown genes and UG1_RS14330
   Rhea 22411; KEGG R01658; MetaNetX MNXR97512

2. Geranyltranstransferase, EC 2.5.1.10
   Geranyl diphosphate + Isopentenyl diphosphate => Farnesyl diphosphate + Diphosphate  (cytosol)
   Genes: unknown gene and UG1_RS14330 and unknown genes
   Rhea 19364; KEGG R02003; MetaNetX MNXR99634

3. farnesyl-diphosphate:farnesyl-diphosphate farnesyltransferase (4,4-diapophytoene forming)
   2 Farnesyl diphosphate => Dehydrosqualene + 2 Diphosphate  (cytosol)
   Genes: UG1_RS06095
   MetaNetX MNXR67183

4. Farnesyltranstransferase, EC 2.5.1.29
   Farnesyl diphosphate + Isopentenyl diphosphate => 2-trans,6-trans,10-trans-geranylgeranyl diphosphate(3-) + Diphosphate  (cytosol)
   Genes: UG1_RS13795 or UG1_RS13805
   MetaNetX MNXR55435

5. Farnesyltranstransferase (Trans, Trans, Cis-Geranylgeranyl Diphosphate-Generating), EC 2.5.1.-
   Farnesyl diphosphate + Isopentenyl diphosphate => Diphosphate + trans,trans,cis-Geranylgeranyl diphosphate  (cytosol)
   Genes: UG1_RS12775
   MetaNetX MNXR99666

6. (R)-Mevalonate:NADP+ Oxidoreductase (Coa Acylating), EC 1.1.1.34
   CoA + (R)-mevalonate + 2 NADP+ <=> 2 H+ + Hydroxymethylglutaryl-CoA + 2 NADPH  (cytosol)
   MetaNetX MNXR2981